A KEGG organism pathway
Organism: Brucella anthropi ATCC 49188 (Prokaryotes > Bacteria > Alphaproteobacteria > Brucella)
The steps and any description are KEGG's general ones. This genome's genes are matched to them by orthology.

Reactions
* 2,5-Dichloro-carboxymethylenebut-2-en-4-olide => 2,5-Dichloro-4-oxohex-2-enedioate. 2,5-Dichloro-carboxymethylenebut-2-en-4-olide + H2O <=> 2,5-Dichloro-4-oxohex-2-enedioate (R06835, EC 3.1.1.45). Catalysed by carboxymethylenebutenolidase: Oant_3327.
* Chloroacetic acid => Glycolate. Chloroacetic acid + H2O <=> Glycolate + Hydrochloric acid (R05287, EC 3.8.1.2, 3.8.1.3). Catalysed by 2-haloacid dehalogenase: Oant_2700; haloacetate dehalogenase: Oant_3595.
* cis-2-Chloro-4-carboxymethylenebut-2-en-1,4-olide => 2-Chloromaleylacetate. cis-2-Chloro-4-carboxymethylenebut-2-en-1,4-olide + H2O <=> 2-Chloromaleylacetate (R05511, EC 3.1.1.45). Catalysed by carboxymethylenebutenolidase: Oant_3327.
* trans-4-Carboxymethylenebut-2-en-4-olide => 2-Maleylacetate. trans-4-Carboxymethylenebut-2-en-4-olide + H2O <=> 2-Maleylacetate (R06838, EC 3.1.1.45). Catalysed by carboxymethylenebutenolidase: Oant_3327.
* cis-4-Carboxymethylenebut-2-en-4-olide => 2-Maleylacetate. cis-4-Carboxymethylenebut-2-en-4-olide + H2O <=> 2-Maleylacetate (R03893, EC 3.1.1.45). Catalysed by carboxymethylenebutenolidase: Oant_3327.
* Protoanemonin => cis-Acetylacrylate. Protoanemonin + H2O <=> cis-Acetylacrylate (R05510, EC 3.1.1.45). Catalysed by carboxymethylenebutenolidase: Oant_3327.
* 4-Chlorocatechol => 5-Chloro-2-hydroxymuconic semialdehyde. 4-Chlorocatechol + Oxygen <=> 5-Chloro-2-hydroxymuconic semialdehyde (R05406, EC 1.13.11.2). Catalysed by catechol 2,3-dioxygenase: Oant_2378.
* 2,3,5-Trichlorodienelactone => 2,3,5-Trichloromaleylacetate. 2,3,5-Trichlorodienelactone + H2O <=> 2,3,5-Trichloromaleylacetate (R09136, EC 3.1.1.45). Catalysed by carboxymethylenebutenolidase: Oant_3327.

Other genes on the map
* Oant_0606: HAD-superfamily hydrolase, subfamily IA, variant 3

The pathway described above: Chlorocyclohexane and chlorobenzene degradation - Brucella anthropi ATCC 49188
KEGG pathway oan00361
Class: Metabolism > Xenobiotics biodegradation and metabolism
